Lactobacillus casei strain W14 (Tjmoutinho/Lactobacillus): Pyrimidine metabolism
Organism: Lacticaseibacillus casei
45 reactions and 37 genes.
The model file names no subsystems; reactions are grouped by the subsystem or pathway that their identifiers have in BiGG, VMH, KEGG or MetaCyc, so a group may be only a fragment of its pathway.

- ATP + CMP + H+ <-> ADP + CDP in the cytosol. ATP:CMP phosphotransferase (EC 2.7.4.14, 2.7.4.25), encoded by 1582__SBML_DOTVSBML_DOT__peg_._244.
- CDP + trdrd -> H2O + dCDP + trdox in the cytosol. 2'-Deoxycytidine diphosphate:oxidized-thioredoxin 2'-oxidoreductase (EC 1.17.4.1), encoded by 1582__SBML_DOTVSBML_DOT__peg_._1386 and 1582__SBML_DOTVSBML_DOT__peg_._344 and 1582__SBML_DOTVSBML_DOT__peg_._345.
- ATP + dCDP <-> ADP + dCTP in the cytosol. ATP:dCDP phosphotransferase (EC 2.7.4.6), encoded by 1582__SBML_DOTVSBML_DOT__peg_._1377.
- 2 H2O + dCTP <-> PPi + NH3 + H+ + dUMP in the cytosol. dCTP aminohydrolase (dUMP-forming) (EC 3.5.4.30), encoded by 1582__SBML_DOTVSBML_DOT__peg_._2596.
- ATP + Deoxyuridine <-> ADP + H+ + dUMP in the cytosol. ATP:deoxyuridine 5'-phosphotransferase (EC 2.7.1.21), encoded by 1582__SBML_DOTVSBML_DOT__peg_._24.
- ATP + H+ + dUMP <-> ADP + dUDP in the cytosol. ATP:dUMP phosphotransferase (EC 2.7.4.4, 2.7.4.9), encoded by 1582__SBML_DOTVSBML_DOT__peg_._897.
- ATP + dUDP <-> ADP + dUTP in the cytosol. ATP:dUDP phosphotransferase (EC 2.7.4.6), encoded by 1582__SBML_DOTVSBML_DOT__peg_._1377.
- H2O + dUTP -> PPi + 2 H+ + dUMP in the cytosol. dUTP nucleotidohydrolase (EC 3.6.1.19, 3.6.1.23), encoded by 1582__SBML_DOTVSBML_DOT__peg_._402 or 1582__SBML_DOTVSBML_DOT__peg_._1199.
- 5-10-Methylenetetrahydrofolate + dUMP -> dTMP + Dihydrofolate in the cytosol. 5,10-Methylenetetrahydrofolate:dUMP C-methyltransferase (EC 2.1.1.45), encoded by 1582__SBML_DOTVSBML_DOT__peg_._253.
- ATP + Thymidine <-> ADP + H+ + dTMP in the cytosol. ATP:thymidine 5'-phosphotransferase (EC 2.7.1.21), encoded by 1582__SBML_DOTVSBML_DOT__peg_._24.
- ATP + H+ + dTMP <-> ADP + dTDP in the cytosol. ATP:dTMP phosphotransferase (EC 2.7.4.12, 2.7.4.13, 2.7.4.9), encoded by 1582__SBML_DOTVSBML_DOT__peg_._471.
- ATP + dTDP <-> ADP + TTP in the cytosol. ATP:dTDP phosphotransferase (EC 2.7.4.6), encoded by 1582__SBML_DOTVSBML_DOT__peg_._1377.
- ATP + H+ + dCMP <-> ADP + dCDP in the cytosol. ATP:dCMP phosphotransferase (EC 2.7.4.14, 2.7.4.25), encoded by 1582__SBML_DOTVSBML_DOT__peg_._244.
- NADPH + H+ + trdox <-> NADP + trdrd in the cytosol. NADPH:oxidized-thioredoxin oxidoreductase (EC 1.6.4.5, 1.8.1.9), encoded by 1582__SBML_DOTVSBML_DOT__peg_._1155 or 1582__SBML_DOTVSBML_DOT__peg_._1459.
- CTP + trdrd -> H2O + dCTP + trdox in the cytosol. 2'-Deoxyuridine 5'-triphosphate:oxydized-thioredoxin 2'-oxidoreductase (EC 1.17.4.2), encoded by 1582__SBML_DOTVSBML_DOT__peg_._1581.
- UTP + trdrd -> H2O + dUTP + trdox in the cytosol. 2'-Deoxyuridine 5'-triphosphate:oxydized-thioredoxin 2'-oxidoreductase (EC 1.17.4.2), encoded by 1582__SBML_DOTVSBML_DOT__peg_._1581.
- UDP + trdrd -> H2O + dUDP + trdox in the cytosol. 2'-Deoxyuridine 5'-diphosphate:oxidized-thioredoxin 2'-oxidoreductase (EC 1.17.4.1), encoded by 1582__SBML_DOTVSBML_DOT__peg_._1386 and 1582__SBML_DOTVSBML_DOT__peg_._344 and 1582__SBML_DOTVSBML_DOT__peg_._345.
- ATP + CDP <-> ADP + CTP in the cytosol. ATP:CDP phosphotransferase (EC 2.7.4.6), encoded by 1582__SBML_DOTVSBML_DOT__peg_._1377.
- ATP + NH3 + UTP <-> ADP + Phosphate + CTP + 2 H+ in the cytosol. UTP:ammonia ligase(ADP-forming) (EC 6.3.4.2), encoded by 1582__SBML_DOTVSBML_DOT__peg_._1734 or 1582__SBML_DOTVSBML_DOT__peg_._1666.
- H2O + H+ + dCMP -> NH3 + dUMP in the cytosol. dCMP aminohydrolase (EC 3.5.4.12), encoded by 1582__SBML_DOTVSBML_DOT__peg_._360.
- H2O + S-Dihydroorotate <-> H+ + N-Carbamoyl-L-aspartate in the cytosol. (S)-Dihydroorotate amidohydrolase (EC 3.5.2.3), encoded by 1582__SBML_DOTVSBML_DOT__peg_._328.
- ITP + Cytidine <-> CMP + H+ + IDP in the cytosol. ITP:cytidine 5'-phosphotransferase (EC 2.7.1.48), encoded by 1582__SBML_DOTVSBML_DOT__peg_._244.
- ITP + Uridine <-> H+ + IDP + UMP in the cytosol. ITP:uridine 5'-phosphotransferase (EC 2.7.1.48), encoded by 1582__SBML_DOTVSBML_DOT__peg_._857.
- GTP + Uridine <-> GDP + H+ + UMP in the cytosol. GTP:uridine 5'-phosphotransferase (EC 2.7.1.48), encoded by 1582__SBML_DOTVSBML_DOT__peg_._857.
- ATP + H+ + UMP <-> ADP + UDP in the cytosol. ATP:UMP phosphotransferase (EC 2.7.4.14, 2.7.4.22, 2.7.4.4), encoded by 1582__SBML_DOTVSBML_DOT__peg_._2061 or 1582__SBML_DOTVSBML_DOT__peg_._897.
- ATP + Uridine <-> ADP + H+ + UMP in the cytosol. ATP:uridine 5'-phosphotransferase (EC 2.7.1.48), encoded by 1582__SBML_DOTVSBML_DOT__peg_._857.
- GTP + Cytidine <-> GDP + CMP + H+ in the cytosol. GTP:cytidine 5'-phosphotransferase (EC 2.7.1.-, 2.7.1.48), encoded by 1582__SBML_DOTVSBML_DOT__peg_._857.
- H2O + 2',3'-Cyclic CMP -> H+ + 3'-CMP in the cytosol. 2',3'-Cyclic CMP 3'-nucleotidohydrolase (EC 3.1.4.16), encoded by 1582__SBML_DOTVSBML_DOT__peg_._226.
- H2O + 2',3'-Cyclic UMP -> H+ + 3'-UMP in the cytosol. 2',3'-Cyclic UMP 3'-nucleotidohydrolase (EC 3.1.4.16), encoded by 1582__SBML_DOTVSBML_DOT__peg_._226.
- H2O + 2 ATP + L-Glutamine + H2CO3 -> 2 ADP + Phosphate + L-Glutamate + 2 H+ + Carbamoylphosphate in the cytosol. hydrogen-carbonate:L-glutamine amido-ligase (ADP-forming, carbamate-phosphorylating) (EC 6.3.5.5), encoded by 1582__SBML_DOTVSBML_DOT__peg_._326 and 1582__SBML_DOTVSBML_DOT__peg_._327.
- L-Aspartate + Carbamoylphosphate -> Phosphate + H+ + N-Carbamoyl-L-aspartate in the cytosol. Carbamoyl-phosphate:L-aspartate carbamoyltransferase (EC 2.1.3.2), encoded by 1582__SBML_DOTVSBML_DOT__peg_._329.
- ATP + Cytidine <-> ADP + CMP + H+ in the cytosol. ATP:cytidine 5'-phosphotransferase (EC 2.7.1.-, 2.7.1.213, 2.7.1.48), encoded by 1582__SBML_DOTVSBML_DOT__peg_._857.
- H2O + H+ + Deoxycytidine -> NH3 + Deoxyuridine in the cytosol. Deoxycytidine aminohydrolase (EC 3.5.4.14, 3.5.4.5), encoded by 1582__SBML_DOTVSBML_DOT__peg_._2596 or 1582__SBML_DOTVSBML_DOT__peg_._887.
- Phosphate + Deoxyuridine <-> Uracil + deoxyribose-1-phosphate in the cytosol. deoxyuridine:orthophosphate 2-deoxy-D-ribosyltransferase (EC 2.4.2.1, 2.4.2.23, 2.4.2.3), encoded by 1582__SBML_DOTVSBML_DOT__peg_._1867 or 1582__SBML_DOTVSBML_DOT__peg_._526.
- Uracil + ribose-5-phosphate -> H2O + Pseudouridine 5'-phosphate in the cytosol. uracil hydro-lyase (adding D-ribose 5-phosphate;pseudouridine-5'-phosphate-forming) (EC 3.2.-.-, 4.2.1.70), encoded by 1582__SBML_DOTVSBML_DOT__peg_._1219 and 1582__SBML_DOTVSBML_DOT__peg_._238 and 1582__SBML_DOTVSBML_DOT__peg_._333.
- Uracil + PRPP -> PPi + H+ + UMP in the cytosol. UMP:diphosphate phospho-alpha-D-ribosyltransferase (EC 2.4.2.9), encoded by 1582__SBML_DOTVSBML_DOT__peg_._29 and 1582__SBML_DOTVSBML_DOT__peg_._331.
- Phosphate + Uridine <-> Uracil + Ribose 1-phosphate in the cytosol. Uridine:phosphate alpha-D-ribosyltransferase (EC 2.4.2.2, 2.4.2.3), encoded by 1582__SBML_DOTVSBML_DOT__peg_._526.
- Phosphate + Cytidine <-> Cytosine + Ribose 1-phosphate in the cytosol. Cytidine:orthophosphate alpha-D-ribosyltransferase (EC 2.4.2.2), encoded by 1582__SBML_DOTVSBML_DOT__peg_._526.
- O2 + S-Dihydroorotate -> H2O2 + Orotate in the cytosol. (S)-dihydroorotate:fumarate oxidoreductase (EC 1.3.3.1, 1.3.98.1), encoded by 1582__SBML_DOTVSBML_DOT__peg_._794.
- PRPP + Orotate -> PPi + H+ + Orotidylic acid in the cytosol. Orotidine-5'-phosphate:diphosphate phospho-alpha-D-ribosyl-transferase (EC 2.4.2.10), encoded by 1582__SBML_DOTVSBML_DOT__peg_._323 or 1582__SBML_DOTVSBML_DOT__peg_._776.
- H+ + Orotidylic acid -> CO2 + UMP in the cytosol. orotidine-5'-phosphate carboxy-lyase (UMP-forming) (EC 4.1.1.23), encoded by 1582__SBML_DOTVSBML_DOT__peg_._324.
- H2O + H+ + Cytidine -> NH3 + Uridine in the cytosol. Cytidine aminohydrolase (EC 3.5.4.5), encoded by 1582__SBML_DOTVSBML_DOT__peg_._2596 or 1582__SBML_DOTVSBML_DOT__peg_._887.
- ATP + UDP <-> ADP + UTP in the cytosol. ATP:UDP phosphotransferase (EC 2.7.4.6), encoded by 1582__SBML_DOTVSBML_DOT__peg_._1377.
- H2O + ATP + L-Glutamine + UTP -> ADP + Phosphate + L-Glutamate + CTP + 2 H+ in the cytosol. UTP:L-glutamine amido-ligase (ADP-forming) (EC 6.3.4.2), encoded by 1582__SBML_DOTVSBML_DOT__peg_._1734 or 1582__SBML_DOTVSBML_DOT__peg_._1666.
- UTP + Cytidine <-> UDP + CMP + H+ in the cytosol. UTP:cytidine 5'-phosphotransferase (EC 2.7.1.48), encoded by 1582__SBML_DOTVSBML_DOT__peg_._857.